Cardiolipin Biosynthesis CL(i-13:0/15:0/i-17:0/22:0) (SMP0312012)

Organism: Mus musculus
Category: Metabolite Pathway / Metabolic

Reactions among these elements
1. Dihydroxyacetone phosphate + NADH => Glycerol 3-phosphate + NAD; enzyme: Glycerol-3-phosphate dehydrogenase [NAD(+)], cytoplasmic (Gpd1)
2. Isotridecanoyl-CoA + Glycerol 3-phosphate => Coenzyme A + LysoPA(i-13:0/0:0); enzyme: Glycerol-3-phosphate acyltransferase

Proteins
Glycerol-3-phosphate dehydrogenase [NAD(+)], cytoplasmic (Gpd1, P13707); Glycerol-3-phosphate dehydrogenase [NAD(+)], cytoplasmic (Gpd1, Q5DTS5); 1-Acyl-sn-glycerol-3-phosphate acyltransferase epsilon (Agpat5, Q9D1E8); 1-acyl-sn-glycerol-3-phosphate acyltransferase epsilon (Agpat5, Q8CGN6); Phosphatidate cytidylyltransferase 2 (Cds2, Q99L43); Phosphatidate cytidylyltransferase 2 (Cds2, Q6NSU1); CDP-diacylglycerol--glycerol-3-phosphate 3-phosphatidyltransferase, mitochondrial (Pgs1, Q8BHF7); CDP-diacylglycerol--glycerol-3-phosphate 3-phosphatidyltransferase, mitochondrial (Pgs1, Q8R4R7); Phosphatidylglycerophosphatase and protein-tyrosine phosphatase 1 (Ptpmt1, Q66GT5); Phosphatidylglycerophosphatase and protein-tyrosine phosphatase 1 (Ptpmt1, Q9D622); Glycerol-3-phosphate acyltransferase; Cardiolipin synthase

Genes in the diagram
Gpam, Crls1

Metabolites
Coenzyme A; Cytidine monophosphate; Cytidine triphosphate; Dihydroxyacetone phosphate; Glycerol 3-phosphate; Hydrogen Ion; Isotridecanoyl-CoA; LysoPA(i-13:0/0:0); NAD; NADH; Pentadecanoyl-CoA; PG(16:0/16:0); Phosphate; Pyrophosphate; Water

Description
Cardiolipin (CL) is an important component of the inner mitochondrial membrane where it constitutes about 20% of the total lipid composition. It is essential for the optimal function of numerous enzymes that are involved in mitochondrial energy metabolism (Wikipedia). Cardiolipin biosynthesis occurs mainly in the mitochondria, but there also exists an alternative synthesis route for CDP-diacylglycerol that takes place in the endoplasmic reticulum. This second route may supplement this pathway. All membrane-localized enzymes are coloured dark green in the image. First, dihydroxyacetone phosphate (or glycerone phosphate) from glycolysis is used by the cytosolic enzyme glycerol-3-phosphate dehydrogenase [NAD(+)] to synthesize sn-glycerol 3-phosphate. Second, the mitochondrial outer membrane enzyme glycerol-3-phosphate acyltransferase esterifies an acyl-group to the sn-1 position of sn-glycerol 3-phosphate to form 1-acyl-sn-glycerol 3-phosphate (lysophosphatidic acid or LPA). Third, the enzyme 1-acyl-sn-glycerol-3-phosphate acyltransferase converts LPA into phosphatidic acid (PA or 1,2-diacyl-sn-glycerol 3-phosphate) by esterifying an acyl-group to the sn-2 position of the glycerol backbone. PA is then transferred to the inner mitochondrial membrane to continue cardiolipin synthesis. Fourth, magnesium-dependent phosphatidate cytidylyltransferase catalyzes the conversion of PA into CDP-diacylglycerol. Fifth, CDP-diacylglycerol--glycerol-3-phosphate 3-phosphatidyltransferase synthesizes phosphatidylglycerophosphate (PGP). Sixth, phosphatidylglycerophosphatase and protein-tyrosine phosphatase dephosphorylates PGP to form phosphatidylglycerol (PG). Last, cardiolipin synthase catalyzes the synthesis of cardiolipin by transferring a phosphatidyl group from a second CDP-diacylglycerol to PG. It requires a divalent metal cation cofactor.

References
PMID 3027100, PMID 3755721, PMID 3015943, PMID 1721057, PMID 16682971, PMID 16141072